# Cardiolipin Biosynthesis CL(14:1(9Z)/14:1(9Z)/14:1(9Z)/15:0) (SMP0096979, PW098002)

Organism: Drosophila melanogaster
Category: Metabolic

## Description
Cardiolipin (CL) is an important component of the inner mitochondrial membrane where it constitutes about 20% of the total lipid composition. It is essential for the optimal function of numerous enzymes that are involved in mitochondrial energy metabolism (Wikipedia). Cardiolipin biosynthesis occurs mainly in the mitochondria, but there also exists an alternative synthesis route for CDP-diacylglycerol that takes place in the endoplasmic reticulum. This second route may supplement this pathway. All membrane-localized enzymes are coloured dark green in the image. First, dihydroxyacetone phosphate (or glycerone phosphate) from glycolysis is used by the cytosolic enzyme glycerol-3-phosphate dehydrogenase [NAD(+)] to synthesize sn-glycerol 3-phosphate. Second, the mitochondrial outer membrane enzyme glycerol-3-phosphate acyltransferase esterifies an acyl-group to the sn-1 position of sn-glycerol 3-phosphate to form 1-acyl-sn-glycerol 3-phosphate (lysophosphatidic acid or LPA). Third, the enzyme 1-acyl-sn-glycerol-3-phosphate acyltransferase converts LPA into phosphatidic acid (PA or 1,2-diacyl-sn-glycerol 3-phosphate) by esterifying an acyl-group to the sn-2 position of the glycerol backbone. PA is then transferred to the inner mitochondrial membrane to continue cardiolipin synthesis. Fourth, magnesium-dependent phosphatidate cytidylyltransferase catalyzes the conversion of PA into CDP-diacylglycerol. Fifth, CDP-diacylglycerol--glycerol-3-phosphate 3-phosphatidyltransferase synthesizes phosphatidylglycerophosphate (PGP). Sixth, phosphatidylglycerophosphatase and protein-tyrosine phosphatase dephosphorylates PGP to form phosphatidylglycerol (PG). Last, cardiolipin synthase catalyzes the synthesis of cardiolipin by transferring a phosphatidyl group from a second CDP-diacylglycerol to PG. It requires a divalent metal cation cofactor.

## Proteins
Phosphatidate cytidylyltransferase (CdsA-RA, B6IDT4); BcDNA.GH07066 (mino, Q9Y137); 1-acyl-sn-glycerol-3-phosphate acyltransferase (Agpat1, Q9VYJ4); Glycerol-3-phosphate dehydrogenase [NAD(+)], cytoplasmic (Gpdh, Q9VML0); CDP-diacylglycerol--glycerol-3-phosphate 3-phosphatidyltransferase (PL D, Q9VE36); Phosphatidylglycerophosphatase and protein-tyrosine phosphatase 1 (PTPMT1, Q9VCI6); Probable cardiolipin synthase (CMP-forming) (CLS, Q9VBN4)

## Metabolites
CDP-DG(14:1(9Z)/14:1(9Z)); CDP-DG(14:1(9Z)/15:0); CL(14:1(9Z)/14:1(9Z)/14:1(9Z)/15:0); Coenzyme A; Cytidine monophosphate; Cytidine triphosphate; Dihydroxyacetone phosphate; Glycerol 3-phosphate; Hydrogen Ion; LPA(14:1(9Z)/0:0); Myristoleoyl-CoA; NAD; NADH; PA(14:1(9Z)/14:1(9Z)); PG(14:1(9Z)/14:1(9Z)); PGP(14:1(9Z)/14:1(9Z)); Phosphate; Pyrophosphate; Water

## Steps
1. NADH + Dihydroxyacetone phosphate + Hydrogen Ion => NAD + Glycerol 3-phosphate; catalysed by Glycerol-3-phosphate dehydrogenase [NAD(+)], cytoplasmic (Gpdh)
2. Myristoleoyl-CoA + Glycerol 3-phosphate => Coenzyme A + LPA(14:1(9Z)/0:0); catalysed by BcDNA.GH07066 (mino)
3. Myristoleoyl-CoA + LPA(14:1(9Z)/0:0) => Coenzyme A + PA(14:1(9Z)/14:1(9Z)); catalysed by 1-acyl-sn-glycerol-3-phosphate acyltransferase (Agpat1)
4. Transport: PA(14:1(9Z)/14:1(9Z)) [Mitochondrial Outer Membrane] => PA(14:1(9Z)/14:1(9Z)) [Mitochondrial Inner Membrane]
5. Cytidine triphosphate + PA(14:1(9Z)/14:1(9Z)) => CDP-DG(14:1(9Z)/14:1(9Z)) + Pyrophosphate; catalysed by Phosphatidate cytidylyltransferase (CdsA-RA); EC 2.7.7.41
6. CDP-DG(14:1(9Z)/14:1(9Z)) + Glycerol 3-phosphate => Cytidine monophosphate + PGP(14:1(9Z)/14:1(9Z)); catalysed by CDP-diacylglycerol--glycerol-3-phosphate 3-phosphatidyltransferase (PL D); EC 2.7.8.5
7. Water + PGP(14:1(9Z)/14:1(9Z)) => PG(14:1(9Z)/14:1(9Z)) + Phosphate; catalysed by Phosphatidylglycerophosphatase and protein-tyrosine phosphatase 1 (PTPMT1)
8. CDP-DG(14:1(9Z)/15:0) + PG(14:1(9Z)/14:1(9Z)) => Cytidine monophosphate + CL(14:1(9Z)/14:1(9Z)/14:1(9Z)/15:0); catalysed by Probable cardiolipin synthase (CMP-forming) (CLS)

## Linked pathways
Glycolysis via Dihydroxyacetone phosphate